Organism: Saccharomyces cerevisiae
Category: Metabolic

## Description
The biosynthesis of cardiolipin (CL) begins in the endoplasmic reticulum. Glycerone phosphate interacts with an NADPH resulting in the release of NADP and glycerol 3-phosphate. Glycerol 3-phosphate reacts with glycerol-3-phosphate O-acyltransferase resulting in the release of 1-acyl-sn-glycerol 3-phosphate (lysophosphatidic acid or LysoPA). The resulting compound reacts with an acyl-CoA via lysophosphatidate acyltransferase, resulting in the release of a phosphatidic acid (PA or 1,2-diacyl-sn-glycerol 3-phosphate). Phosphatidic acid is transported to the mitochondrial outer membrane. Once in, it gets transported into the mitochondrial inner membrane. The phosphatidic acid reacts with cytidine triphosphate through a phosphatidate cytidyltransferase resulting in the release of a CDP-diacylglycerol (CDP-DG). The resulting compound reacts with a glycerol 3-phosphate through a CDP-diacylglycerol-glycerol-3-phosphate 3-phosphatidyltransferase resulting in the release of cytidine monophosphate and phosphatidylglycerophosphate (PGP). PGP reacts with phosphatidylglycerophosphatase GEP4 resulting in the release of phosphatidylglycerol (PG). PG reacts with a CDP-DG through a cardiolipin synthase resulting in the release of CL and cytidine monophosphate. Cardiolipin remodelling begins with the removal of an acyl chain to form 1-monolysocardiolipin (1-MLCL) via the lipase Cld1p. This is followed by the enzyme Taz1p transferring an acyl chain from a phospholipid (e.g. phosphatidylcholine) to reform cardiolipin.

## Reactions and transport
1. Hydrogen Ion + Glycerone phosphate + NADPH => NADP + Glycerol 3-phosphate
2. (2E)-Hexadecenoyl-CoA + Glycerol 3-phosphate => Coenzyme A + 1-palmitoylglycerol 3-phosphate; catalyst: Glycerol-3-phosphate O-acyltransferase (GPT2, SCT1)
3. Palmityl-CoA + 1-palmitoylglycerol 3-phosphate => Coenzyme A + PA(12:0/15:0); catalyst: oleoyl-CoA: lysophosphatidate acyltransferase (LOA1, ALE1, TGL4, SLC1, TGL5)
4. Transport: PA(12:0/15:0) [Mitochondrial Outer Membrane] => PA(12:0/15:0) [Inner Membrane]; transporter: Ups1/Mdm35p heterodimer (UPS1, MDM35)
5. Transport: PA(12:0/15:0) [Endoplasmic Reticulum] => PA(12:0/15:0) [Mitochondrial Outer Membrane]; transporter: ERMES COMPLEX (MMM1, MDM12, MDM10, MDM34)
6. Cytidine triphosphate + Hydrogen Ion + PA(12:0/15:0) => CDP-DG(12:0/15:0) + Pyrophosphate; catalyst: Phosphatidate cytidylyltransferase (CDS1, TAM41); EC 2.7.7.41
7. CDP-DG(12:0/15:0) + Glycerol 3-phosphate => Cytidine monophosphate + PGP(16:0/16:0) + Hydrogen Ion; catalyst: CDP-diacylglycerol--glycerol-3-phosphate 3-phosphatidyltransferase (PGS1); EC 2.7.8.5
8. Water + PGP(16:0/16:0) => PG(16:0/16:0) + Phosphate; catalyst: Phosphatidylglycerophosphatase GEP4, mitochondrial (GEP4); EC 3.1.3.27
9. CDP-DG(16:1(11Z)/27:1(11Z)) + PG(16:0/16:0) => Cytidine monophosphate + CL(12:0/15:0/16:1(11Z)/27:1(11Z)) + Hydrogen Ion; catalyst: Cardiolipin synthase (CMP-forming) (CRD1); EC 2.7.8.41
10. CL(12:0/15:0/16:1(11Z)/27:1(11Z)) => CL(12:0/15:0/16:1(11Z)/27:1(11Z)) (the change is not specified)
11. CL(12:0/15:0/16:1(11Z)/27:1(11Z)) => 1-MLCL(0:0/16:0/16:0/16:0); catalyst: lipase Cldp1 (CENPK1137D_3078)
12. 1-MLCL(0:0/16:0/16:0/16:0) => 2-MLCL(16:0/16:0/16:0/0:0)
13. 2-MLCL(16:0/16:0/16:0/0:0) => 2-MLCL(16:0/16:0/16:0/0:0) (the change is not specified)
14. 2-MLCL(16:0/16:0/16:0/0:0) => CL(12:0/15:0/16:1(11Z)/27:1(11Z)); catalyst: transacylase Taz1p (CENPK1137D_1833)

## Proteins
Glycerol-3-phosphate O-acyltransferase 2 (GPT2, P36148); Glycerol-3-phosphate O-acyltransferase 1 (SCT1, P32784); acyl-CoA:lyso-phospholipid acyltransferase (ALE1, Q08548); Probable 1-acyl-sn-glycerol-3-phosphate acyltransferase (SLC1, P33333); Lipase 4 (TGL4, P36165); Lysophosphatidic acid:oleoyl-CoA acyltransferase 1 (LOA1, Q06508); Lipase 5 (TGL5, Q12043); CDP-diacylglycerol--glycerol-3-phosphate 3-phosphatidyltransferase (PGS1, P25578); Phosphatidate cytidylyltransferase, mitochondrial (TAM41, P53230); Phosphatidylglycerophosphatase GEP4, mitochondrial (GEP4, P38812); Protein UPS1, mitochondrial (UPS1, Q05776); Mitochondrial distribution and morphology protein 34 (MDM34, P53083); Phosphatidate cytidylyltransferase (CDS1, P38221); Mitochondrial distribution and morphology protein 35 (MDM35, O60200); Maintenance of mitochondrial morphology protein 1 (MMM1, P41800); Mitochondrial distribution and morphology protein 10 (MDM10, P18409); Mitochondrial distribution and morphology protein 12 (MDM12, Q92328); Cardiolipin synthase (CMP-forming) (CRD1, Q07560); lipase Cldp1 (CENPK1137D_3078, N1P9W4); transacylase Taz1p (CENPK1137D_1833, N1NWI7)

## Metabolites
(2E)-Hexadecenoyl-CoA; 1-MLCL(0:0/16:0/16:0/16:0); 1-palmitoylglycerol 3-phosphate; 2-MLCL(16:0/16:0/16:0/0:0); CDP-DG(12:0/15:0); CDP-DG(16:1(11Z)/27:1(11Z)); CL(12:0/15:0/16:1(11Z)/27:1(11Z)); Coenzyme A; Cytidine monophosphate; Cytidine triphosphate; Glycerol 3-phosphate; Glycerone phosphate; Hydrogen Ion; NADP; NADPH; PA(12:0/15:0); PG(16:0/16:0); PGP(16:0/16:0); Palmityl-CoA; Phosphate; Pyrophosphate; Water

Pathway: Cardiolipin Biosynthesis CL(12:0/15:0/16:1(11Z)/27:1(11Z)) (SMP0006077, PW006875)